Purine and Pyrimidine Biosynthesis in an organism or community that the file does not name
Subsystem of AalgeraePRA109 (maureencarey/paradigm), a genome-scale metabolic model of an organism or community that the file does not name. It holds 5 reactions and 4 genes.
The model file names no subsystems; reactions are grouped by the subsystem or pathway that their identifiers have in BiGG, VMH, KEGG or MetaCyc, so a group may be only a fragment of its pathway.

1. CTP synthase (glutamine) (CTPS2), EC 6.3.4.2
   ATP + L-Glutamine + H2O + UTP -> ADP + CTP + L-Glutamate + 2 H+ + Phosphate  (cytosol)
   Genes: H311_03052-t26_1-p1 or H311_04187-t26_1-p1

2. YUMP synthetase (YUMPS)
   Alpha-D-Ribose 5-phosphate + Uracil -> H2O + Pseudouridine 5 phosphate C9H11N2O9P  (cytosol)
   Genes: H311_03374-t26_1-p1 or H311_03679-t26_1-p1

3. GMP reductase (GMPR), EC 1.7.1.7
   GMP + 2 H+ + NADPH -> IMP + NADP+ + Ammonium  (cytosol)

4. Adenylosuccinate synthase (ADSS), EC 6.3.4.4
   L-Aspartate + GTP + IMP -> N6-(1,2-Dicarboxyethyl)-AMP + GDP + 2 H+ + Phosphate  (cytosol)

5. Adenylsuccinate lyase (ADSL1r), EC 4.3.2.2
   N6-(1,2-Dicarboxyethyl)-AMP <-> AMP + Fumarate  (cytosol)

Genes: H311_03052-t26_1-p1, H311_04187-t26_1-p1, H311_03374-t26_1-p1, H311_03679-t26_1-p1